Arginine and proline metabolism in an organism or community that the file does not name
Subsystem of 1496.17314.PATRIC.KEGGprot.bhi (csbl/cdifficile_diet_interactions), a genome-scale metabolic model of an organism or community that the file does not name. It holds 23 reactions and 46 genes.
The model file names no subsystems; reactions are grouped by the subsystem or pathway that their identifiers have in BiGG, VMH, KEGG or MetaCyc, so a group may be only a fragment of its pathway.
Identifiers like cdc:CD196_2070 are KEGG genes, often of other species, which seem to stand in for this genome's matching genes.

reaction | equation | compartment | EC | gene rule | PMID
N4-Acetylaminobutanal:NAD+ oxidoreductase | N4-Acetylaminobutanal + H2O + NAD <=> 4-Acetamidobutanoate + NADH + 2 H+ | cytosol | 1.2.1.3 | cdc:CD196_2070 | -
4-Aminobutyraldehyde:NAD+ oxidoreductase | 4-Aminobutanal + H2O + NADP <=> GABA + NADPH + 2 H+ | cytosol | 1.2.1.3 | cdc:CD196_2070 | -
N-acetyl-L-citrulline amidohydrolase | N-Acetyl-L-citrulline + H2O <=> Citrulline + Acetate | cytosol | 3.5.1.16 | cdf:CD630_03030 | -
2-N-acetyl-L-ornithine amidohydrolase | H2O + N-Acetylornithine <=> Acetate + Ornithine | cytosol | 3.5.1.14, 3.5.1.16 | cdf:CD630_03030 | -
2-N-acetyl-L-ornithine:L-glutamate N-acetyltransferase | N-Acetylornithine + L-Glutamate <=> Ornithine + N-Acetyl-L-glutamate | cytosol | 2.3.1.35 | cdf:CD630_20330 | -
Ornithine Decarboxylase | Ornithine + H+ => CO2 + Putrescine | cytosol | 4.1.1.17 | nsh:GXM_10276 | -
Acetyl-Coa:Putrescine N-Acetyltransferase | Putrescine + Acetyl-CoA => N-Acetylputrescine + CoA + H+ | cytosol | 2.3.1.57 | cdf:CD630_12120 or erd:G7062_03840 or psn:Pedsa_0823 or bcer:BCK_09865 or fno:Fnod_1206 or cad:Curi_c28520 or bmyc:DJ92_5606 | -
Carbamoyl-phosphate:L-ornithine carbamoyltransferase | Ornithine + Carbamoylphosphate => Phosphate + H+ + Citrulline | cytosol | 2.1.3.3 | cdf:CD630_20300 or csci:HDCHBGLK_00892 | -
L-Ornithine Ammonia-Lyase (Cyclizing; L-Proline-Forming) | Ornithine => L-Proline + NH3 | cytosol | 4.3.1.12 | cdf:CD630_05440 | -
Proline Racemase | L-Proline => D-Proline | cytosol | 5.1.1.4 | apra:G3A50_21160 or cdf:CD630_32370 | -
5-Aminopentanoate:lipoate oxidoreductase (cyclizing) | 5-Aminopentanoate + (R)-Lipoic acid <=> Dihydrolipoate + D-Proline | cytosol | 1.21.4.1 | toc:Toce_1683 or cdf:CD630_04420 or deu:DBW_0111 or ccha:ELD05_12230 or cdf:CD630_32410 or cdf:CD630_32440 or btp:D805_1400 or toc:Toce_1679 | -
1-pyrroline-5-carboxylate reductase | NADP + L-Proline <=> 1-Pyrroline-5-carboxylate + NADPH + 2 H+ | cytosol | 1.5.1.2 | tphg:FUT81_06700 or cdc:CD196_1368 or cdf:CD630_32810 or fpla:A4U99_07255 | -
1-pyrroline-5-carboxylate reductase | NAD + L-Proline <=> NADH + 2 H+ + 1-Pyrroline-5-carboxylate | cytosol | 1.5.1.2 | tphg:FUT81_06700 or cdc:CD196_1368 or cdf:CD630_32810 or fpla:A4U99_07255 | -
rxn05124 | gamma-L-Glutamylputrescine + H2O + O2 => gamma-glutamyl-gamma-butyraldehyde + NH3 + H2O2 | cytosol | 1.4.3.-, 1.4.3.M3 | bfd:NCTC4823_03406 or btt:HD73_0482 | -
L-erythro-4-Hydroxyglutamate:2-oxoglutarate aminotransferase | (2S,4R)-2-amino-4-hydroxypentanedioate + 2-Oxoglutarate <=> (2R)-2-hydroxy-4-oxopentanedioate + L-Glutamate | cytosol | 2.6.1.1, 2.6.1.23 | cdf:CD630_13390 or pdc:CDIF630_03092 or cdf:CD630_01070 | -
Amino-Acid N-Acetyltransferase | Acetyl-CoA + L-Glutamate => N-Acetyl-L-glutamate + CoA + H+ | cytosol | 2.3.1.1 | csr:Cspa_c42080 or cdf:CD630_20330 or dsy:DSY1415 or mfz:AOB57_009545 | -
Urea-1-carboxylate amidohydrolase | Allophanate + H2O + 3 H+ => 2 CO2 + 2 NH3 | cytosol | 3.5.1.54 | rle:pRL100433 or ndp:E2C04_14660 | -
Atp:L-Arginine Nomega-Phosphotransferase | L-Arginine + ATP <=> Phosphoarginine + ADP + H+ | cytosol | 2.7.3.3 | nsa:Nitsa_0767 | -
4-Guanidinobutanamide amidohydrolase | 4-Guanidinobutanamide + H2O => 4-Guanidinobutanoate + NH3 | cytosol | 3.5.1.4 | vei:Veis_0353 or lagg:B0E33_10030 or fbt:D770_25305 | -
Agmatinase | Agmatine + H2O => Urea + Putrescine | cytosol | 3.5.3.11 | cdf:CD630_08910 | -
Creatinine iminohydrolase | Creatinine + H2O + H+ <=> N-Methylhydantoin + NH3 | cytosol | 3.5.4.1, 3.5.4.21 | loki:Lokiarch_40350 | -
N-Methylimidazolidine-2,4-dione amidohydrolase (ATP-hydrolysing) | N-Methylhydantoin + 2 H2O + ATP => N-Carbamoylsarcosine + ADP + Phosphate + 2 H+ | cytosol | 3.5.2.14 | erf:FIU90_14340 | -
Creatinine amidohydrolase | Creatinine + H2O <=> Creatine | cytosol | 3.5.2.10 | crs:FQB35_12790 | -

Genes: cdf:CD630_12120, erd:G7062_03840, psn:Pedsa_0823, bcer:BCK_09865, fno:Fnod_1206, cad:Curi_c28520, bmyc:DJ92_5606, cdc:CD196_2070, apra:G3A50_21160, cdf:CD630_32370, csr:Cspa_c42080, cdf:CD630_20330, dsy:DSY1415, mfz:AOB57_009545, cdf:CD630_03030, toc:Toce_1683, cdf:CD630_04420, deu:DBW_0111, ccha:ELD05_12230, cdf:CD630_32410, cdf:CD630_32440, btp:D805_1400, toc:Toce_1679, bfd:NCTC4823_03406, btt:HD73_0482, nsh:GXM_10276, tphg:FUT81_06700, cdc:CD196_1368, cdf:CD630_32810, fpla:A4U99_07255, cdf:CD630_13390, pdc:CDIF630_03092, cdf:CD630_01070, rle:pRL100433, ndp:E2C04_14660, erf:FIU90_14340, nsa:Nitsa_0767, vei:Veis_0353, lagg:B0E33_10030, fbt:D770_25305, cdf:CD630_20300, csci:HDCHBGLK_00892, cdf:CD630_08910, loki:Lokiarch_40350, crs:FQB35_12790, cdf:CD630_05440